Lysine metabolism in Anaerostipes caccae DSM 14662
Subsystem of AGORA 1.03 Anaerostipes caccae DSM 14662, a genome-scale metabolic model of Anaerostipes caccae DSM 14662. It holds 9 reactions and 10 genes.

1. 6-Amino-2-oxohexanoate cyclation (AOXHEXCYCL)
   6-amino-2-oxohexanoic acid <-> 1-piperideine-2-carboxylate + Water  (cytosol)

2. N-acetyl-L,L-diaminopimelate deacetylase (DAPDA), EC 3.5.1.47
   Water + N6-Acetyl-LL-2,6-diaminoheptanedioate <-> LL-2,6-Diaminoheptanedioate + acetate  (cytosol)
   Genes: (411490.6.peg.1398 and 411490.6.peg.1399) or 411490.6.peg.964

3. L,L-diaminopimelate aminotransferase (26DAPLLAT)
   LL-2,6-Diaminoheptanedioate + 2-Oxoglutarate <-> L-glutamate(1-) + Water + proton + 2,3,4,5-Tetrahydrodipicolinate  (cytosol)
   Genes: 411490.6.peg.120

4. diaminopimelate epimerase (DAPE), EC 5.1.1.7
   LL-2,6-Diaminoheptanedioate <-> meso-2,6-Diaminoheptanedioate  (cytosol)
   Genes: 411490.6.peg.1877

5. diaminopimelate decarboxylase (DAPDC), EC 4.1.1.20
   meso-2,6-Diaminoheptanedioate + proton -> carbon dioxide + L-lysinium(1+)  (cytosol)
   Genes: 411490.6.peg.1962

6. lysine decarboxylase (LYSDC), EC 4.1.1.18
   proton + L-lysinium(1+) -> 1,5-Diaminopentane + carbon dioxide  (cytosol)
   Genes: 411490.6.peg.2475

7. dihydrodipicolinate synthase (DHDPS)
   L-Aspartate 4-semialdehyde + pyruvate -> 2,3-Dihydrodipicolinate + 2 Water + proton  (cytosol)
   Genes: 411490.6.peg.161 or 411490.6.peg.2414

8. dihydrodipicolinate reductase (NADPH) (DHDPRy), EC 1.3.1.26
   2,3-Dihydrodipicolinate + proton + Nicotinamide adenine dinucleotide phosphate - reduced -> Nicotinamide adenine dinucleotide phosphate + 2,3,4,5-Tetrahydrodipicolinate  (cytosol)
   Genes: 411490.6.peg.160

9. L-2-Amino-6-oxopimelate conversion to 2,3,4,5-Tetrahydrodipicolinate (spontaneous) (L2A6ODs)
   L-2-Amino-6-oxopimelate -> Water + proton + 2,3,4,5-Tetrahydrodipicolinate  (cytosol)